One subsystem of Path2Models BMID000000141405, a genome-scale metabolic model of Acinetobacter baumannii (strain AYE): 1 reaction and 5 genes.
The model assigns no subsystems; reactions are grouped by the KEGG pathway of their KEGG reaction, so a group may be only a fragment of its pathway. Arrows are two-way because the pipeline did not curate directions.

- H(+) + malonyl-CoA(5-) + ADP + phosphate ⇌ acetyl-CoA(4-) + ATP + bicarbonate in the intracellular. Acetyl-CoA:carbon-dioxide ligase (ADP-forming) (EC 6.4.1.2), encoded by ABAYE0614 or ABAYE1537 or ABAYE1538 or ABAYE3153 or ABAYE2438.

Genes: ABAYE0614, ABAYE1537, ABAYE1538, ABAYE3153, ABAYE2438

Subsystem: Aflatoxin biosynthesis